PWY-7221, PWY-7228 in an organism or community that the file does not name
Subsystem of Generated from BioCyc Pathway/Genome Database (eriwitt/SBMLComp), a genome-scale metabolic model of an organism or community that the file does not name. It holds 4 reactions and 3 genes.
The model file names no subsystems; reactions are grouped by the subsystem or pathway that their identifiers have in BiGG, VMH, KEGG or MetaCyc, so a group may be only a fragment of its pathway.

- GDP + ATP => GTP + ADP in the CCO-CYTOSOL. ATP:nucleoside-diphosphate phosphatransferase (EC 2.7.4.6), encoded by SFUM_RS02570.
- XMP + ammonium + ATP => GMP + AMP + diphosphate + 2 H+ in the CCO-CYTOSOL. Xanthosine-5'-phosphate:ammonia ligase (AMP-forming), encoded by SFUM_RS10985.
- ATP + GMP => ADP + GDP in the CCO-CYTOSOL. ATP:(d)GMP phosphotransferase (EC 2.7.4.8), encoded by SFUM_RS18775.
- XMP + H2O + L-glutamine + ATP => 2 H+ + L-glutamate + GMP + diphosphate + AMP in the CCO-CYTOSOL. Xanthosine-5'-phosphate:L-glutamine amido-ligase (AMP-forming) (EC 6.3.5.2), encoded by SFUM_RS10985.